One subsystem of AGORA2 Helicobacter pylori GAM100Ai, a genome-scale metabolic model of Helicobacter pylori GAM100Ai, version 2.01: 3 reactions and 4 genes.
Reactions are grouped by the subsystem they have in other AGORA2 strains.

reaction | equation | compartment | EC | gene rule | PMID
Inositol-1, 4, 5-Trisphosphate 3-Kinase | ATP + 1D-myo-inositol 1,4,5-trisphosphate(6-) -> ADP + H+ + 1D-myo-inositol 1,3,4,5-tetrakisphosphate(8-) | cytoplasm | - | HMPREF1391_RS03730 or WP_001917925.1 | -
myo-Inositol-hexakisphosphate 6-phosphohydrolase | H2O + myo-inositol hexakisphosphate(12-) <-> myo-inositol 1,3,4,5,6-pentakisphosphate(10-) + phosphate | cytoplasm | - | HMPREF1391_RS10025 | -
ATP:1-phosphatidyl-1D-myo-inositol-4-phosphate 5-phosphotransferase | ATP + 1-phosphatidyl-1D-myo-inositol 4-phosphate(3-) <-> ADP + H+ + phosphatidylinositol 4,5-bisphosphate | cytoplasm | - | WP_001164313.1 | -

Subsystem: Inositol phosphate metabolism